767031.3 (emmamglass/PATHGENN), a genome-scale metabolic model of Prevotella denticola F0289: subsystems with one or two reactions
The model file names no subsystems; reactions are grouped by the subsystem or pathway that their identifiers have in BiGG, VMH, KEGG or MetaCyc, so a group may be only a fragment of its pathway.
Gene identifiers with a prefix, such as pmz:HMPREF0659_A5763, appear to be sequence matches in KEGG and can belong to other species.

1. Butanoyl-Coa:Phosphate Butanoyltransferase, EC 2.3.1.19
   Phosphate + Butyryl-CoA <-> Butanoylphosphate + CoA  (cytosol)
   Genes: pmz:HMPREF0659_A5763
2. Atp:Butanoate 1-Phosphotransferase, EC 2.7.2.7
   Butyrate + ATP <-> ADP + Butanoylphosphate  (cytosol)
   Genes: pdn:HMPREF9137_1092
Subsystem: Butanoate metabolism

1. 5-fluoromuconolactone lactonohydrolase, EC 3.1.1.45
   5-Fluoromuconolactone + H2O <-> F- + 2 H+ + Maleylacetate  (cytosol)
   Genes: thc:TCCBUS3UF1_17280 or mtai:Mtai_v1c03880
2. 4-fluoromuconolactone lactonohydrolase, EC 3.1.1.45
   4-Fluoromuconolactone + H2O <-> 2 H+ + F- + Maleylacetate  (cytosol)
   Genes: thc:TCCBUS3UF1_17280 or mtai:Mtai_v1c03880
Subsystem: Fluorobenzoate degradation

1. Adenylyl-Molybdopterin:Molybdate Molybdate Transferase (Amp-Forming), EC 2.10.1.1
   Molybdate + 5'-O-{[({[(5aR,8R,9aR)-2-amino-4-oxo-6-sulfanyl-7-sulfido-3,5,5a,8,9a,10-hexahydro-4H-pyrano[3,2-g]pteridin-8-yl]methoxy}phosphinato)oxy]phosphinato}adenosine + H+ <-> Mo-molybdopterin + H2O + AMP  (cytosol)
   Genes: aai:AARI_04680 or iva:Isova_2221
Subsystem: molybdenum cofactor biosynthesis

1. Itaconate--CoA ligase (ADP-forming), EC 6.2.1.5
   Itaconate + ATP + CoA <-> Itaconyl-CoA + ADP + Phosphate  (cytosol)
   Genes: pdn:HMPREF9137_1091 or pdn:HMPREF9137_1090
Subsystem: C5-Branched dibasic acid metabolism

1. Mipp1, EC 3.1.3.80
   DPG + H2O <-> 2-Phospho-D-glycerate + Phosphate  (cytosol)
   Genes: fpp:FPB0191_00112
Subsystem: Rapoport-Luebering glycolytic shunt

1. Cis-4,5-Dihydroxycyclohexa-1(6),2-Diene-1,2-Dicarboxylate:Nad+ Oxidoreductase, EC 1.3.1.64
   Phthalate-4,5-cis-dihydrodiol + NAD -> 4,5-Dihydroxyphthalate + NADH + H+  (cytosol)
   Genes: chrb:DK843_20170 or bue:BRPE67_BCDS04050
Subsystem: Polycyclic aromatic hydrocarbon degradation

1. Acetate Kinase (Ec:2.7.2.1), EC 2.7.2.15
   ATP + Acetate <-> Acetylphosphate + ADP  (cytosol)
   Genes: pdn:HMPREF9137_0319
2. Acetyl-Coa:Phosphate Acetyltransferase, EC 2.3.1.8
   Phosphate + Acetyl-CoA <-> CoA + Acetylphosphate  (cytosol)
   Genes: pdn:HMPREF9137_0318
Subsystem: Taurine and hypotaurine metabolism

1. Udp-N-Acetyl-D-Glucosamine:Undecaprenyl-Phosphate N-Acetyl-D-Glucosamine Phosphotransferase, EC 2.7.8.33
   UDP-N-acetylglucosamine + Undecaprenylphosphate <-> Undecaprenyl diphospho N-acetyl-glucosamine + UMP  (cytosol)
   Genes: ffa:FFWV33_16615 or elz:FCS00_14730 or gur:Gura_3046 or pdn:HMPREF9137_0033
Subsystem: enterobacterial common antigen biosynthesis

1. Pyruvate Dehydrogenase, EC 1.2.1.-, 1.2.1.M10, 1.2.4.1
   NAD + CoA + Pyruvate <-> NADH + CO2 + Acetyl-CoA  (cytosol)
   Genes: pdn:HMPREF9137_2189
Subsystem: pyruvate fermentation to acetate and lactate I

1. 2-Oxoglutarate dehydrogenase complex, EC 1.2.1.M9, 1.2.4.2, 1.8.1.4
   NAD + CoA + 2-Oxoglutarate <-> NADH + CO2 + Succinyl-CoA  (cytosol)
   Genes: pdn:HMPREF9137_2189
Subsystem: superpathway of cytosolic glycolysis (plants), pyruvate dehydrogenase and TCA cycle

1. Glutathione: 15-HPETE oxidoreductase, EC 1.11.1.9
   15(S)-HPETE + 2 GSH -> Oxidized glutathione + 15(S)-HETE + H2O  (cytosol)
   Genes: pdn:HMPREF9137_1124 or sgn:SGRA_3935 or pdn:HMPREF9137_0089
2. Glutathione: 5-HPETE oxidoreductase, EC 1.11.1.9
   5(S)-HPETE + 2 GSH -> 5-HETE + H2O + Oxidized glutathione  (cytosol)
   Genes: pdn:HMPREF9137_1124 or sgn:SGRA_3935 or pdn:HMPREF9137_0089
Subsystem: Arachidonic acid metabolism

1. 3-Ketolactose Hydrolase, EC 3.2.1.23
   3-Ketolactose + H2O <-> 3-Keto-beta-D-galactose + beta-D-Glucose  (cytosol)
   Genes: pdn:HMPREF9137_0566 or lrs:PX52LOC_03356 or fmg:HYN48_03960 or pdn:HMPREF9137_1735 or alus:STSP2_02529 or lpy:FIV34_05665 or pdn:HMPREF9137_2183
Subsystem: lactose degradation II

1. Phosphonoacetate phosphonohydrolase, EC 3.11.1.2
   Fosfonet + H2O -> Phosphate + Acetate + H+  (cytosol)
   Genes: sphx:E5675_16840
2. CTP:choline-phosphate cytidylyltransferase, EC 2.7.7.15
   2-Trimethylaminoethylphosphonate + CTP <-> CMP-2-trimethylaminoethylphosphonate + PPi + H+  (cytosol)
   Genes: amu:Amuc_1747
Subsystem: Phosphonate and phosphinate metabolism

1. rxn07573, EC 1.1.1.-
   3-Oxostearoyl-CoA + NADPH + H+ <-> 3-Hydroxystearoyl-CoA + NADP  (cytosol)
   Genes: dwd:DSCW_59070 or pdn:HMPREF9137_0173 or bfg:BF638R_1554 or pdn:HMPREF9137_2055
Subsystem: Biosynthesis of unsaturated fatty acids

1. GDPmannose:dolichyl-phosphate O-beta-D-mannosyltransferase, EC 2.4.1.83
   Dolichyl phosphate + H+ + GDP-mannose <-> Dolichyl phosphate D-mannose + GDP  (cytosol)
   Genes: pdn:HMPREF9137_1551 or eel:EUBELI_00145 or sgy:Sgly_2482 or bvo:Pan97_49090
Subsystem: N-Glycan biosynthesis

1. S-Adenosyl-L-Methionine:Caffeoyl-Coa 3-O-Methyltransferase, EC 2.1.1.104
   5-Hydroxyferuloyl-CoA + S-Adenosyl-L-methionine <-> Sinapoyl-CoA + S-Adenosyl-homocysteine + H+  (cytosol)
   Genes: pdn:HMPREF9137_0443
2. Beta-D-Glucosyl-2-Coumarinate Glucohydrolase, EC 3.2.1.21
   beta-D-Glucosyl-2-coumarinate + H2O <-> 2-Coumarinate + beta-D-Glucose  (cytosol)
   Genes: pary:A4V02_09075 or pdn:HMPREF9137_1998
Subsystem: Phenylpropanoid biosynthesis

1. (R)-Prunasin beta-D-glucohydrolase, EC 3.2.1.118
   H2O + (R)-Prunasin <-> Mandelonitrile + ALPHA-D-GLUCOSE  (cytosol)
   Genes: pary:A4V02_09075 or pdn:HMPREF9137_1998
2. amygdalin beta-glucosidase, EC 3.2.1.117
   (R)-Prunasin + ALPHA-D-GLUCOSE <-> (R)-Amygdalin + H2O  (cytosol)
   Genes: pary:A4V02_09075 or pdn:HMPREF9137_1998
Subsystem: Cyanoamino acid metabolism

1. Trichloroethanol:NAD+ oxidoreductase, EC 1.1.1.1
   Chloral hydrate + NADH + H+ <-> Trichloroethanol + H2O + NAD  (cytosol)
   Genes: lli:uc509_1501
Subsystem: Metabolism of xenobiotics by cytochrome P450

1. cis-3-Chloro-2-propene-1-ol:NAD+ oxidoreductase, EC 1.1.1.1
   cis-3-Chloro-2-propene-1-ol + NAD <-> cis-3-Chloroallyl aldehyde + NADH + H+  (cytosol)
   Genes: lli:uc509_1501
2. Reduced Ferredoxin:Acetylene Oxidoreductase (Atp-Hydrolysing), EC 1.18.6.1
   Ethyne + H2O + ATP + H+ + Reducedferredoxin <-> Ethylene + ADP + Phosphate + Oxidizedferredoxin  (cytosol)
   Genes: cki:Calkr_1798
Subsystem: Chloroalkane and chloroalkene degradation

1. Alcohol:Nad+ Oxidoreductase, EC 1.1.1.1
   (2-Naphthyl)methanol + NAD <-> 2-Naphthaldehyde + NADH + H+  (cytosol)
   Genes: lli:uc509_1501
2. 1-Hydroxymethylnaphthalene:Nad+ Oxidoreductase, EC 1.1.1.1
   1-Naphthalenemethanol + NAD <-> 1-Naphthaldehyde + NADH + H+  (cytosol)
   Genes: lli:uc509_1501
Subsystem: Naphthalene degradation

1. 3,4-Dihydroxyphenylglycolaldehyde Reductase, EC 1.1.1.1
   3,4-Dihydroxymandelaldehyde + NADH + H+ <-> 3,4-Dihydroxyphenylethyleneglycol + NAD  (cytosol)
   Genes: lli:uc509_1501
2. 3-Fumarylpyruvate Fumarylhydrolase, EC 3.7.1.-, 3.7.1.20, 3.7.1.5
   3-Fumarylpyruvate + H2O -> Pyruvate + H+ + Fumarate  (cytosol)
   Genes: bfb:VU15_18020
Subsystem: Tyrosine metabolism

1. Retinol Dehydrogenase, EC 1.1.1.1, 1.1.1.105
   Retinol + NAD <-> Retinal + NADH + H+  (cytosol)
   Genes: lli:uc509_1501
Subsystem: Retinol metabolism

1. N-Acetyl-D-galactosaminyl-(N-acetylneuraminyl)-D-galactosyl-D- glucosylceramide N-acetylhexosaminohydrolase, EC 3.2.1.52
   GM2 + H2O <-> N-Acetyl-beta-D-galactosamine + GM3  (cytosol)
   Genes: pdn:HMPREF9137_0207 or pdn:HMPREF9137_2292 or ark:D6B99_12610 or bpro:PMF13cell1_00180 or stv:V470_10735
Subsystem: Glycosphingolipid biosynthesis - ganglio series

1. L-ribulose-5-phosphate 4-epimerase, EC 5.1.3.4
   L-ribulose-5-phosphate <-> D-Xylulose5-phosphate  (cytosol)
   Genes: myr:MYRA21_3191
2. UTP:alpha-D-glucose-1-phosphate uridylyltransferase, EC 2.7.7.9
   UTP + Glucose-1-phosphate -> PPi + UDP-glucose  (cytosol)
Subsystem: Pentose and glucuronate interconversions

1. Propionate--Coa Ligase, EC 6.2.1.1, 6.2.1.17
   ATP + CoA + Propionate -> PPi + AMP + H+ + Propionyl-CoA  (cytosol)
   Genes: rch:RUM_09930 or pdn:HMPREF9137_0471
Subsystem: beta-alanine biosynthesis II

1. 2-Isopropylmalate Synthase, EC 2.3.3.13, 4.1.3.12
   H2O + Acetyl-CoA + 3-Methyl-2-oxobutanoate -> 2-Isopropylmalate + CoA + H+  (cytosol)
   Genes: acel:acsn021_37080
Subsystem: Valine, leucine and isoleucine biosynthesis

1. L-Gulono-1,4-lactone lactonohydrolase, EC 3.1.1.17, 3.1.1.25
   L-Gulonolactone + H2O <-> Gulonate + H+  (cytosol)
   Genes: add:HUW48_06260
Subsystem: Ascorbate and aldarate metabolism

1. epsilon-Caprolactone lactonohydrolase, EC 3.1.1.-, 3.1.1.17
   2-Oxepanone + H2O -> 6-Hydroxyhexanoate + H+  (cytosol)
   Genes: add:HUW48_06260
2. N-cyclohexylformamide hydro-lyase, EC 4.2.1.103
   N-Cyclohexylformamide + H+ <-> Cyclohexyl isocyanide + H2O  (cytosol)
   Genes: rhz:RHPLAN_36830
Subsystem: Caprolactam degradation

1. 1-deoxy-1-imino-D-erythrose 4-phosphate synthase, EC 2.2.1.1
   Aminofructose 6-phosphate + ribose-5-phosphate <-> Iminoerythrose 4-phosphate + Sedoheptulose7-phosphate  (cytosol)
   Genes: pdn:HMPREF9137_1888
Subsystem: Biosynthesis of ansamycins

1. rxn03704, EC 1.13.11.2
   3-Vinylcatechol + O2 -> 2-Hydroxy-6-oxoocta-2,4,7-trienoate + H+  (cytosol)
   Genes: sdj:NCTC13534_00262
2. Acrylamidase, EC 3.5.1.4
   Acrylamide + H2O -> Acrylate + NH3  (cytosol)
   Genes: lagg:B0E33_10030
Subsystem: Styrene degradation

1. 4-Methylcatechol:oxygen 2,3-oxidoreductase(decyclizing), EC 1.13.11.2
   4-Methylcatechol + O2 -> 2-Hydroxy-5-methyl-cis,cis-muconic semialdehyde + H+  (cytosol)
   Genes: sdj:NCTC13534_00262
2. 3-Methylcatechol:oxygen 2,3-oxidoreductase(decyclizing), EC 1.13.11.2
   3-Methylcatechol + O2 -> 2-Hydroxy-6-oxo-hept-2,4-dienoate + H+  (cytosol)
   Genes: sdj:NCTC13534_00262
Subsystem: Xylene degradation

1. FMNH2:NAD+ oxidoreductase, EC 1.5.1.-, 1.5.1.29, 1.5.1.39
   FMNH2 + NAD <-> NADH + FMN + H+  (cytosol)
   Genes: pdn:HMPREF9137_2494
2. FMN reductase, EC 1.5.1.-, 1.5.1.29, 1.5.1.38
   NADPH + FMN + H+ <-> NADP + FMNH2  (cytosol)
   Genes: pdn:HMPREF9137_2494
Subsystem: Butirosin and neomycin biosynthesis

1. Indole Acetamide Hydrolase, EC 3.5.1.4
   Indole-3-acetamide + H2O -> Indoleacetate + NH3  (cytosol)
   Genes: lagg:B0E33_10030
Subsystem: Tryptophan metabolism

1. Acylamide aminohydrolase, EC 3.5.1.4
   Benzamide + H2O -> Benzoate + NH3  (cytosol)
   Genes: lagg:B0E33_10030
2. rxn03592, EC 1.14.12.-
   Protocatechuate + NH3 -> O2 + 3 H+ + ABEE  (cytosol)
Subsystem: Aminobenzoate degradation

1. Dtdp-3-Amino-3,6-Dideoxy-Alpha-D-Galactopyranose:2-Oxoglutarate Aminotransferase, EC 2.6.1.90
   dTDP-3-amino-3,6-dideoxy-alpha-D-galactopyranose + 2-Oxoglutarate <-> TDP-3-keto-6-deoxy--alphaD-galactose + L-Glutamate  (cytosol)
   Genes: ag:AAS55722
2. Dtdp-4-Dehydro-6-Deoxy-Alpha-D-Glucopyranose:Dtdp-3-Dehydro-6-Deoxy-Alpha-D-Galactopyranose Isomerase, EC 5.3.2.3
   dTDP-4-oxo-6-deoxy-D-glucose <-> TDP-3-keto-6-deoxy--alphaD-galactose  (cytosol)
   Genes: ag:AAS55720
Subsystem: dTDP-3-acetamido-alpha-D-fucose biosynthesis

1. O3-Acetyl-L-serine acetate-lyase (adding hydrogen sulfide), EC 2.5.1.47
   O-Acetyl-L-serine + Selenide <-> Selenocysteine + Acetate  (cytosol)
   Genes: pdn:HMPREF9137_0236 or pfla:Pflav_073950
Subsystem: superpathway of seleno-compound metabolism

1. D-Arabinose-5-Phosphate Aldose-Ketose-Isomerase, EC 5.3.1.13
   D-Ribulose5-phosphate <-> D-Arabinose5-phosphate  (cytosol)
   Genes: pdn:HMPREF9137_1182
Subsystem: superpathway of (Kdo)2-lipid A biosynthesis

1. Cmp-3-Deoxy-D-Manno-Oct-2-Ulosonate:(Kdo)2-Lipid Iva 3-Deoxy-D-Manno-Oct-2-Ulosonate Transferase [(2->8) Glycosidic Bond-Forming], EC 2.4.99.14
   CMP-KDO + kdo2-lipid iva <-> Kdo3-lipid IVA + CMP + H+  (cytosol)
   Genes: pdn:HMPREF9137_0872
Subsystem: Kdo transfer to lipid IVA III (Chlamydia)

1. octanoyl-[acp]:protein N6-octanoyltransferase, EC 2.3.1.181
   Apoprotein + Octanoyl-ACP <-> Protein N6-(octanoyl)lysine + H+ + ACP  (cytosol)
   Genes: pcre:NCTC12858_00622
Subsystem: Lipoic acid metabolism

1. Acyl-Coa:Sn-Glycerol-3-Phosphate 1-O-Acyltransferase, EC 2.3.1.15
   strcoa + Glycerol-3-phosphate -> 1-octadecanoyl-sn-glycerol 3-phosphate + CoA  (cytosol)
Subsystem: superpathway of phospholipid biosynthesis I (bacteria)

1. L-alanine transport via diffusion (extracellular to periplasm)
   L-Alanine [extracellular] -> L-Alanine [cytosol]
Subsystem: C4 photosynthetic carbon assimilation cycle, NAD-ME type

1. RXN-9458.ce
   2 Fe2+ [extracellular] -> 2 Fe2+ [cytosol]
Subsystem: iron reduction and absorption

1. Trans Hexadecenoyl-[Acp] Reductase, EC 1.3.1.9
   NAD + Palmitoyl-ACP -> NADH + H+ + (2E)-Hexadecenoyl-[acp]  (cytosol)
Subsystem: superpathway of fatty acid biosynthesis II (plant)